Pyruvate metabolism in Escherichia coli O103H2 str CVM9450
Subsystem of AGORA2 Escherichia coli O103H2 str CVM9450, a genome-scale metabolic model of Escherichia coli O103H2 str CVM9450, version 2.01. It holds 34 reactions and 69 genes.

- (3S)-citramalyl-CoA(5-) <=> Water + itaconyl-CoA(5-) in the cytosol. L-Citramalyl-CoA hydro-lyase, encoded by BD93_RS03705.
- Aminoacetaldehyde + Water + Nicotinamide adenine dinucleotide <=> Glycine + 2 proton + Nicotinamide adenine dinucleotide - reduced in the cytosol. aldehyde dehydrogenase (aminoacetaldehyde, nad[c]) (EC 1.2.1.3), encoded by WP_000153502.1 or WP_000115948.1 or WP_001075711.1 or WP_000183978.1.
- (R)-Acetoin <=> (S)-Acetoin in the cytosol. (R)-Acetoin racemase, encoded by BD93_RS09155 or WP_000816280.1.
- Carbon dioxide + Nicotinamide adenine dinucleotide - reduced + Succinyl-CoA => 2-Oxoglutarate + Coenzyme A + Nicotinamide adenine dinucleotide in the cytosol. 2-Oxogluterate synthase (EC 1.2.4.2, 1.8.1.4, 2.3.1.61), encoded by BD93_RS09485 or BD93_RS09490.
- D-Glyceraldehyde + proton + Nicotinamide adenine dinucleotide - reduced <=> Glycerol + Nicotinamide adenine dinucleotide in the cytosol. alcohol dehydrogenase (glycerol) (EC 1.1.1.1), encoded by WP_000737339.1 or BD93_RS14035 or BD93_RS23350 or BD93_RS02545 or WP_000855625.1 or BD93_RS09655 or BD93_RS11310.
- Water + (S)-lactaldehyde + Nicotinamide adenine dinucleotide => 2 proton + L-lactate + Nicotinamide adenine dinucleotide - reduced in the cytosol. Lactaldehyde Dehydrogenase (EC 1.2.1.22), encoded by BD93_RS14030 or BD93_RS06445.
- L-lactate => Acetaldehyde + Formate in the cytosol. S lactate acetaldehyde lyase formate forming, encoded by BD93_RS07815.
- Acetaldehyde + Coenzyme A + Nicotinamide adenine dinucleotide <=> Acetyl-CoA + proton + Nicotinamide adenine dinucleotide - reduced in the cytosol. acetaldehyde dehydrogenase (acetylating) (EC 1.2.1.10), encoded by BD93_RS11310 or WP_000044314.1 or BD93_RS21915.
- Acetyl-CoA + Carboxybiotin-carboxyl-carrier protein => Holocarboxylase (biotin covalent bound to Lys residue of apoC) + Malonyl-CoA in the cytosol. Acetyl-CoA:carbon-dioxide ligase (ADP-forming) (EC 6.4.1.2), encoded by BD93_RS14180 and BD93_RS11800.
- Acetyl-CoA + Carbon dioxide + Reduced ferredoxin <=> Coenzyme A + Oxidized ferredoxin + proton + Pyruvate in the cytosol. Pyruvate-flavodoxin oxidoreductase (EC 1.2.7.-) (EC 1.2.7.1), encoded by BD93_RS06280.
- 2-Oxobutanoate + proton + Pyruvate => (S)-2-Aceto-2-hydroxybutanoate + Carbon dioxide in the cytosol. 2-aceto-2-hydroxybutanoate synthase (EC 2.2.1.6), encoded by WP_001315617.1 or WP_000168480.1.
- Propanal + Pyruvate <=> 4-Hydroxy-2-oxohexanoate in the cytosol. 4-hydroxy-2-oxohexanoate pyruvate-lyase (propanal-forming), encoded by BD93_RS23225 or WP_001013499.1.
- D-lactate + Nicotinamide adenine dinucleotide <=> proton + Nicotinamide adenine dinucleotide - reduced + Pyruvate in the cytosol. D-Lactate Dehydrogenase (EC 1.1.1.28), encoded by (WP_000097369.1 or BD93_RS06295 or BD93_RS12655) or (BD93_RS12655 or BD93_RS06295 or WP_000097369.1).
- Coenzyme A + Pyruvate => Acetyl-CoA + Formate in the cytosol. pyruvate formate lyase (EC 2.3.1.54), encoded by (BD93_RS10090 or BD93_RS14890 or BD93_RS00750) or (BD93_RS10085 or BD93_RS00290 or BD93_RS00745).
- Acetyl-CoA + hydrogenphosphate <=> Acetyl phosphate + Coenzyme A in the cytosol. phosphotransacetylase (EC 2.3.1.8), encoded by WP_000582985.1 or WP_000086722.1 or BD93_RS11895.
- Acetate + ATP <=> Acetyl phosphate + ADP in the cytosol. acetate kinase (EC 2.7.2.1), encoded by (BD93_RS11900 or BD93_RS14885 or WP_000095707.1) or (BD93_RS14885 or WP_001297162.1).
- Acetyl phosphate + Water => Acetate + proton + hydrogenphosphate in the cytosol. acylphosphatase (2) (EC 3.6.1.7), encoded by BD93_RS13660.
- Acetate + Diphosphate => Acetyl phosphate + hydrogenphosphate in the cytosol. Pyrophosphate:acetate phosphotransferase, encoded by BD93_RS07265 or BD93_RS23385 or WP_000661649.1 or WP_000855356.1.
- Formate + proton => Carbon dioxide + Hydrogen in the cytosol. Formate-hydrogen lyase (EC 1.2.1.2, 1.12.1.2), no gene assigned.
- Water + Pyruvate + Ubiquinone-8 => Acetate + Carbon dioxide + Ubiquinol-8 in the cytosol. pyruvate oxidase (EC 1.2.2.2), encoded by BD93_RS00515.
- proton + O2 + hydrogenphosphate + Pyruvate => Acetyl phosphate + Carbon dioxide + Hydrogen peroxide in the cytosol. pyruvate oxidase (EC 1.2.3.3), encoded by WP_000815362.1.
- 2 Ferricytochrome c + L-lactate => 2 Ferrocytochrome C + 2 proton + Pyruvate in the cytosol. L-Lactate dehydrogenase, irreversible, encoded by BD93_RS04125.
- L-lactate + Ubiquinone-8 => Pyruvate + Ubiquinol-8 in the cytosol. L-Lactate dehydrogenase (ubiquinone) (EC 1.1.2.3), encoded by BD93_RS04125.
- L-lactate + Menaquinone 8 => Menaquinol 8 + Pyruvate in the cytosol. L-Lactate dehydrogenase (menaquinone) (EC 1.1.2.3), encoded by BD93_RS04125.
- glycolaldehyde + proton + Nicotinamide adenine dinucleotide - reduced <=> 1,2-Ethanediol + Nicotinamide adenine dinucleotide in the cytosol. Lactaldehyde reductase (glycolaldehyde), encoded by WP_000013588.1 or BD93_RS25515.
- L-malate + Nicotinamide adenine dinucleotide phosphate => Carbon dioxide + Nicotinamide adenine dinucleotide phosphate - reduced + Pyruvate in the cytosol. Malic Enzyme (NADP) (EC 1.1.1.40), encoded by WP_000342642.1 or BD93_RS21955.
- glycerone + Phosphoenolpyruvate => Dihydroxyacetone phosphate + Pyruvate in the cytosol. Dihydroxyacetone phosphotransferase (EC 2.7.1.121), encoded by BD93_RS15820 or BD93_RS15820 or BD93_RS15820 or BD93_RS15825 or BD93_RS15820 or BD93_RS15830.
- Dihydroxyacetone phosphate => methylglyoxal + hydrogenphosphate in the cytosol. Methylglyoxal Synthase (EC 4.2.3.3), encoded by WP_000424181.1 or BD93_RS13635.
- Reduced glutathione + methylglyoxal => (R)-S-lactoylglutathionate(1-) in the cytosol. Lactoylglutathione Lyase (EC 4.4.1.5), encoded by WP_001237796.1 or BD93_RS17945.
- Water + (R)-S-lactoylglutathionate(1-) => Reduced glutathione + proton + D-lactate in the cytosol. Hydroxyacylglutathione Hydrolase (EC 3.1.2.6), encoded by WP_001052751.1 or BD93_RS07045.
- 2 Ferricytochrome c + D-lactate => 2 Ferrocytochrome C + 2 proton + Pyruvate in the cytosol. D-Lactate dehydrogenase irreversible (EC 1.1.2.4, 1.1.2.5), encoded by BD93_RS12655 or BD93_RS06295 or WP_000097369.1.
- D-lactate + Ubiquinone-8 => Pyruvate + Ubiquinol-8 in the cytosol. D-lactate dehydrogenase (EC 1.1.2.4), encoded by BD93_RS12655 or WP_000097369.1 or BD93_RS06295.
- Carbon dioxide + Water + Phosphoenolpyruvate => proton + Oxaloacetate + hydrogenphosphate in the cytosol. phosphoenolpyruvate carboxylase (EC 4.1.1.31), encoded by WP_001005579.1 or BD93_RS10065.
- Oxaloacetate + Diphosphate => Carbon dioxide + Phosphoenolpyruvate + hydrogenphosphate in the cytosol. Pyrophosphate:oxaloacetate carboxy-lyase (transphosphorylating), encoded by WP_000122076.1 or BD93_RS24810.